A KEGG organism pathway
Organism: Sediminicoccus rosea (Prokaryotes > Bacteria > Alphaproteobacteria > Sediminicoccus) (part 5 of 8)
The steps and any description are KEGG's general ones. This genome's genes are matched to them by orthology.

Reaction sequence 73 (genes listed for only part of it)
(3) 3'-Phosphoadenylyl sulfate <=> Sulfite. Reaction R02021. No gene is listed for this step.
(4) Sulfite <=> Hydrogen sulfide. Hydrogen sulfide + 3 NADP+ + 3 H2O <=> Sulfite + 3 NADPH + 3 H+ (R00858, EC 1.8.1.2). Catalysed by sulfite reductase (NADPH) flavoprotein alpha-component: LHU95_15340, LHU95_18830. Alternatively: Hydrogen sulfide + 6 Oxidized ferredoxin + 3 H2O <=> Sulfite + 6 Reduced ferredoxin + 6 H+ (R00859, EC 1.8.7.1). Catalysed by sulfite reductase (ferredoxin): LHU95_18125.

Reaction sequence 74 (genes listed for only part of it)
(1) Xanthine <=> Urate. Reaction R02103 (LHU95_21440, xdhB), as in step 7 of reaction sequence 17.
(2) Urate <=> 5-Hydroxyisourate. Urate + NADH + H+ + Oxygen <=> 5-Hydroxyisourate + NAD+ + H2O (R09514, EC 1.14.13.113). Catalysed by FAD-dependent urate hydroxylase: LHU95_00355, LHU95_00970.
(3) 5-Hydroxyisourate <=> 5-Hydroxy-2-oxo-4-ureido-2,5-dihydro-1H-imidazole-5-carboxylate. 5-Hydroxyisourate + H2O <=> 5-Hydroxy-2-oxo-4-ureido-2,5-dihydro-1H-imidazole-5-carboxylate (R06601, EC 3.5.2.17). Catalysed by 5-hydroxyisourate hydrolase: uraH (LHU95_17050).
(4) 5-Hydroxy-2-oxo-4-ureido-2,5-dihydro-1H-imidazole-5-carboxylate <=> (S)-Allantoin. Reaction R06604. No gene is listed for this step.
(5) (S)-Allantoin <=> Allantoate. (S)-Allantoin + H2O <=> Allantoate (R02425, EC 3.5.2.5). Catalysed by allantoinase: LHU95_06400; allantoinase: LHU95_12740, puuE (LHU95_15600).
(6) Allantoate <=> Urea. Reaction R02422. No gene is listed for this step.

Reaction sequence 75 (genes listed for only part of it)
(1) L-Glutamate <=> 4-Aminobutanoate. Reaction R00261. No gene is listed for this step.
(2) 4-Aminobutanoate <=> Succinate semialdehyde. 4-Aminobutanoate + Pyruvate <=> Succinate semialdehyde + L-Alanine (R10178, EC 2.6.1.96). Catalysed by 4-aminobutyrate---pyruvate transaminase: LHU95_07355, LHU95_09880.
(3) Succinate semialdehyde <=> Succinate. Succinate semialdehyde + NAD+ + H2O <=> Succinate + NADH + H+ (R00713, EC 1.2.1.16). Catalysed by succinate-semialdehyde dehydrogenase / glutarate-semialdehyde dehydrogenase: LHU95_06890. Alternatively: Succinate semialdehyde + NADP+ + H2O <=> Succinate + NADPH + H+ (R00714, EC 1.2.1.16, 1.2.1.79). Catalysed by succinate-semialdehyde dehydrogenase / glutarate-semialdehyde dehydrogenase: LHU95_06890.

Reaction sequence 76
(1) Dimethylallyl diphosphate + Isopentenyl diphosphate <=> Geranyl diphosphate. Dimethylallyl diphosphate + Isopentenyl diphosphate <=> Diphosphate + Geranyl diphosphate (R01658, EC 2.5.1.1). Catalysed by farnesyl diphosphate synthase: LHU95_10590; geranylgeranyl diphosphate synthase, type II: LHU95_13840.
(2) Geranyl diphosphate + Isopentenyl diphosphate <=> trans,trans-Farnesyl diphosphate. Geranyl diphosphate + Isopentenyl diphosphate <=> Diphosphate + trans,trans-Farnesyl diphosphate (R02003, EC 2.5.1.10). Catalysed by farnesyl diphosphate synthase: LHU95_10590; geranylgeranyl diphosphate synthase, type II: LHU95_13840.
(3) trans,trans-Farnesyl diphosphate + Isopentenyl diphosphate <=> Geranylgeranyl diphosphate. trans,trans-Farnesyl diphosphate + Isopentenyl diphosphate <=> Diphosphate + Geranylgeranyl diphosphate (R02061, EC 2.5.1.29). Catalysed by geranylgeranyl diphosphate synthase, type II: LHU95_13840.

Reaction sequence 77 (genes listed for only part of it)
(1) D-Ribulose 5-phosphate <=> D-Arabinose 5-phosphate. D-Arabinose 5-phosphate <=> D-Ribulose 5-phosphate (R01530, EC 5.3.1.13). Catalysed by arabinose-5-phosphate isomerase: LHU95_07975.
(2) D-Arabinose 5-phosphate <=> 3-Deoxy-D-manno-octulosonate 8-phosphate. 3-Deoxy-D-manno-octulosonate 8-phosphate + Orthophosphate <=> Phosphoenolpyruvate + D-Arabinose 5-phosphate + H2O (R03254, EC 2.5.1.55). Catalysed by 2-dehydro-3-deoxyphosphooctonate aldolase (KDO 8-P synthase): kdsA (LHU95_11820).
(3) 3-Deoxy-D-manno-octulosonate 8-phosphate <=> 3-Deoxy-D-manno-octulosonate. Reaction R03350. No gene is listed for this step.
(4) 3-Deoxy-D-manno-octulosonate <=> CMP-3-deoxy-D-manno-octulosonate. CTP + 3-Deoxy-D-manno-octulosonate <=> Diphosphate + CMP-3-deoxy-D-manno-octulosonate (R03351, EC 2.7.7.38). Catalysed by 3-deoxy-manno-octulosonate cytidylyltransferase (CMP-KDO synthetase): LHU95_03040.

Reaction sequence 78 (genes listed for only part of it)
(1) Pyruvate <=> (R)-2-Methylmalate. Reaction R07399. No gene is listed for this step.
(2) (R)-2-Methylmalate <=> 2-Methylmaleate. (R)-2-Methylmalate <=> 2-Methylmaleate + H2O (R03896, EC 4.2.1.35). Catalysed by 3-isopropylmalate/(R)-2-methylmalate dehydratase large subunit: leuC; 3-isopropylmalate/(R)-2-methylmalate dehydratase small subunit: leuD.
(3) 2-Methylmaleate <=> D-erythro-3-Methylmalate. 2-Methylmaleate + H2O <=> D-erythro-3-Methylmalate (R03898, EC 4.2.1.35). Catalysed by 3-isopropylmalate/(R)-2-methylmalate dehydratase large subunit: leuC; 3-isopropylmalate/(R)-2-methylmalate dehydratase small subunit: leuD.
(4) D-erythro-3-Methylmalate <=> 2-Oxobutanoate. 2-Oxobutanoate + CO2 + NADH + H+ <=> D-erythro-3-Methylmalate + NAD+ (R00994, EC 1.1.1.85). Catalysed by 3-isopropylmalate dehydrogenase: LHU95_06180, leuB.

Reaction sequence 79 (genes listed for only part of it)
(1) 5-(2-Hydroxyethyl)-4-methylthiazole <=> 4-Methyl-5-(2-phosphooxyethyl)thiazole. Reaction R04448. No gene is listed for this step.
(2) New starting compound: 4-Amino-5-hydroxymethyl-2-methylpyrimidine <=> 4-Amino-2-methyl-5-(phosphooxymethyl)pyrimidine. ATP + 4-Amino-5-hydroxymethyl-2-methylpyrimidine <=> ADP + 4-Amino-2-methyl-5-(phosphooxymethyl)pyrimidine (R03471, EC 2.7.1.49). Catalysed by hydroxymethylpyrimidine/phosphomethylpyrimidine kinase: thiD.
(3) 4-Amino-2-methyl-5-(phosphooxymethyl)pyrimidine <=> 4-Amino-5-hydroxymethyl-2-methylpyrimidine diphosphate. Reaction R04509 (thiD), as in step 7 of reaction sequence 66.
(4) 4-Amino-5-hydroxymethyl-2-methylpyrimidine diphosphate + 4-Methyl-5-(2-phosphooxyethyl)thiazole <=> Thiamin monophosphate. 4-Amino-5-hydroxymethyl-2-methylpyrimidine diphosphate + 4-Methyl-5-(2-phosphooxyethyl)thiazole <=> Diphosphate + Thiamin monophosphate (R03223, EC 2.5.1.3). Catalysed by thiamine-phosphate pyrophosphorylase: thiE, LHU95_20750.

Reaction sequence 80 (genes listed for only part of it)
(1) 1,6-Anhydro-N-acetyl-beta-muramate <=> N-Acetylmuramic acid 6-phosphate. ATP + 1,6-Anhydro-N-acetyl-beta-muramate + H2O <=> ADP + N-Acetylmuramic acid 6-phosphate (R12755, EC 2.7.1.170). Catalysed by anhydro-N-acetylmuramic acid kinase: LHU95_11375.
(2) N-Acetylmuramic acid 6-phosphate <=> N-Acetylmuramate. Reaction R11785. No gene is listed for this step.
(3) N-Acetylmuramate <=> N-Acetylmuramic acid alpha-1-phosphate. N-Acetylmuramate + ATP <=> N-Acetylmuramic acid alpha-1-phosphate + ADP (R11024, EC 2.7.1.221). Catalysed by N-acetylmuramate 1-kinase: LHU95_22465.
(4) N-Acetylmuramic acid alpha-1-phosphate <=> UDP-N-acetylmuramate. N-Acetylmuramic acid alpha-1-phosphate + UTP <=> UDP-N-acetylmuramate + Diphosphate (R11025, EC 2.7.7.99). Catalysed by N-acetyl-alpha-D-muramate 1-phosphate uridylyltransferase: LHU95_22470.

Reaction sequence 81 (genes listed for only part of it)
(1) Putrescine <=> N-Acetylputrescine. Reaction R01156. No gene is listed for this step.
(2) N-Acetylputrescine <=> N4-Acetylaminobutanal. N-Acetylputrescine + H2O + Oxygen <=> N4-Acetylaminobutanal + Ammonia + Hydrogen peroxide (R04025, EC 1.4.3.4). Catalysed by monoamine oxidase: LHU95_00420.
(3) N4-Acetylaminobutanal <=> 4-Acetamidobutanoate. N4-Acetylaminobutanal + NAD+ + H2O <=> 4-Acetamidobutanoate + NADH + H+ (R05050, EC 1.2.1.3). Catalysed by aldehyde dehydrogenase (NAD+): LHU95_10375, LHU95_12930.
(4) 4-Acetamidobutanoate <=> 4-Aminobutanoate. Reaction R01987. No gene is listed for this step.

Reaction sequence 82 (genes listed for only part of it)
(1) Sedoheptulose 7-phosphate <=> D-glycero-alpha-D-manno-Heptose 7-phosphate (R09769, EC 5.3.1.28). Catalysed by D-sedoheptulose 7-phosphate isomerase: LHU95_21845.
(2) D-glycero-alpha-D-manno-Heptose 7-phosphate <=> D-glycero-alpha-D-manno-Heptose 1,7-bisphosphate. Reaction R09770. No gene is listed for this step.
(3) D-glycero-alpha-D-manno-Heptose 1,7-bisphosphate <=> D-glycero-alpha-D-manno-Heptose 1-phosphate. D-glycero-alpha-D-manno-Heptose 1,7-bisphosphate + H2O <=> D-glycero-alpha-D-manno-Heptose 1-phosphate + Orthophosphate (R09771, EC 3.1.3.83). Catalysed by D-glycero-D-manno-heptose 1,7-bisphosphate phosphatase: LHU95_00230.
(4) D-glycero-alpha-D-manno-Heptose 1-phosphate <=> GDP-D-glycero-alpha-D-manno-heptose. Reaction R09772. No gene is listed for this step.

Reaction sequence 83 (genes listed for only part of it)
(1) D-Glucose 1-phosphate <=> CDP-glucose. CTP + D-Glucose 1-phosphate <=> Diphosphate + CDP-glucose (R00956, EC 2.7.7.33). Catalysed by glucose-1-phosphate cytidylyltransferase: rfbF (LHU95_01720), rfbF (LHU95_05585).
(2) CDP-glucose <=> CDP-4-dehydro-6-deoxy-D-glucose. CDP-glucose <=> CDP-4-dehydro-6-deoxy-D-glucose + H2O (R02426, EC 4.2.1.45). Catalysed by CDP-glucose 4,6-dehydratase: rfbG (LHU95_01725), rfbG (LHU95_05590).
(3) CDP-4-dehydro-6-deoxy-D-glucose <=> CDP-4-dehydro-3,6-dideoxy-D-glucose. Reaction R03391 or R03392. No gene is listed for this step.
(4) CDP-4-dehydro-3,6-dideoxy-D-glucose <=> CDP-abequose. Reaction R08711. No gene is listed for this step.

Reaction sequence 84 (genes listed for only part of it)
(1) S,S-Dimethyl-beta-propiothetin <=> 3-(Methylthio)propanoate. Reaction R10333. No gene is listed for this step.
(2) 3-(Methylthio)propanoate <=> 3-(Methylthio)propanoyl-CoA. ATP + 3-(Methylthio)propanoate + CoA <=> AMP + Diphosphate + 3-(Methylthio)propanoyl-CoA (R10820, EC 6.2.1.44). Catalysed by 3-(methylthio)propionyl---CoA ligase: LHU95_02640, LHU95_22135.
(3) 3-(Methylthio)propanoyl-CoA <=> 3-(Methylthio)acryloyl-CoA. 3-(Methylthio)propanoyl-CoA + Acceptor <=> 3-(Methylthio)acryloyl-CoA + Reduced acceptor (R11130, EC 1.3.99.41). Catalysed by 3-(methylsulfanyl)propanoyl-CoA dehydrogenase: LHU95_04710.
(4) 3-(Methylthio)acryloyl-CoA <=> Methanethiol + Acetaldehyde. Reaction R10936. No gene is listed for this step.

Further reactions
- (25R)-3alpha,7alpha,12alpha-Trihydroxy-5beta-cholestan-26-oyl-CoA <=> (25S)-3alpha,7alpha,12alpha-Trihydroxy-5beta-cholestan-26-oyl-CoA (R08734, EC 5.1.99.4). Catalysed by alpha-methylacyl-CoA racemase: LHU95_08360.
- (25R)-3alpha,7alpha-Dihydroxy-5beta-cholestanoyl-CoA <=> (25S)-3alpha,7alpha-Dihydroxy-5beta-cholestanoyl-CoA (R08739, EC 5.1.99.4). Catalysed by alpha-methylacyl-CoA racemase: LHU95_08360.
- 3-Hydroxypropionyl-CoA <=> Propenoyl-CoA. 3-Hydroxypropionyl-CoA <=> Propenoyl-CoA + H2O (R03045, EC 4.2.1.17). Catalysed by enoyl-CoA hydratase: LHU95_18385.
- 3-Methylfumaryl-CoA <=> (3S)-Citramalyl-CoA. 3-Methylfumaryl-CoA + H2O <=> (3S)-Citramalyl-CoA (R09282, EC 4.2.1.153). Catalysed by 3-methylfumaryl-CoA hydratase: LHU95_13055, LHU95_17440.
- 4-Hydroxybutyryl-CoA <=> Crotonoyl-CoA. 4-Hydroxybutyryl-CoA <=> Crotonoyl-CoA + H2O (R10782, EC 4.2.1.120). Catalysed by 4-hydroxybutyryl-CoA dehydratase / vinylacetyl-CoA-Delta-isomerase: LHU95_19065.
- Catechol <=> 2-Hydroxymuconate semialdehyde. Catechol + Oxygen <=> 2-Hydroxymuconate semialdehyde (R00816, EC 1.13.11.2). Catalysed by catechol 2,3-dioxygenase: LHU95_15125.
- 2-Hydroxymuconate <=> gamma-Oxalocrotonate (R03966, EC 5.3.2.6). Catalysed by 4-oxalocrotonate tautomerase: LHU95_16970.
- 4-Methylcatechol <=> 2-Hydroxy-5-methyl-cis,cis-muconic semialdehyde. 4-Methylcatechol + Oxygen <=> 2-Hydroxy-5-methyl-cis,cis-muconic semialdehyde (R05295, EC 1.13.11.2). Catalysed by catechol 2,3-dioxygenase: LHU95_15125.
- 2-Hydroxy-5-methyl-cis,cis-muconate <=> 2-Oxo-5-methyl-cis-muconate (R05389, EC 5.3.2.6). Catalysed by 4-oxalocrotonate tautomerase: LHU95_16970.
- Acetoacetyl-CoA <=> (R)-3-Hydroxybutanoyl-CoA. (R)-3-Hydroxybutanoyl-CoA + NADP+ <=> Acetoacetyl-CoA + NADPH + H+ (R01977, EC 1.1.1.36). Catalysed by acetoacetyl-CoA reductase: phbB (LHU95_22760).
- (R)-3-Hydroxybutanoyl-CoA <=> Crotonoyl-CoA. (R)-3-Hydroxybutanoyl-CoA <=> Crotonoyl-CoA + H2O (R03027, EC 4.2.1.55). Catalysed by 3-hydroxybutyryl-CoA dehydratase: LHU95_12040.
- 2-Oxoglutarate <=> L-Glutamate. L-Glutamate + NADP+ + H2O <=> 2-Oxoglutarate + Ammonia + NADPH + H+ (R00248, EC 1.4.1.13). Catalysed by glutamate synthase (NADPH) large chain: gltB (LHU95_08030); glutamate synthase (NADPH) small chain: LHU95_08025.
- D-Erythrose 4-phosphate + Glycerone phosphate <=> Sedoheptulose 1,7-bisphosphate. Sedoheptulose 1,7-bisphosphate <=> Glycerone phosphate + D-Erythrose 4-phosphate (R01829, EC 4.1.2.13). Catalysed by fructose-bisphosphate aldolase, class I: LHU95_13615.
- (5S,6S)-6-Amino-5-hydroxycyclohexa-1,3-diene-1-carboxylate <=> (1R,6S)-6-Amino-5-oxocyclohex-2-ene-1-carboxylate (R09707, EC 5.3.3.17). Catalysed by trans-2,3-dihydro-3-hydroxyanthranilate isomerase: LHU95_05550, LHU95_10330.
- 5-Methylphenazine-1-carboxylate <=> Pyocyanine. 5-Methylphenazine-1-carboxylate + NADH + Oxygen <=> Pyocyanine + NAD+ + CO2 + H2O (R11346, EC 1.14.13.218). Catalysed by 5-methylphenazine-1-carboxylate 1-monooxygenase: LHU95_07285, LHU95_07625.
- 5-Oxopentanoate <=> Glutarate. 5-Oxopentanoate + NAD+ + H2O <=> Glutarate + NADH + H+ (R02401, EC 1.2.1.20). Catalysed by succinate-semialdehyde dehydrogenase / glutarate-semialdehyde dehydrogenase: LHU95_06890.
- Glutaryl-CoA <=> Crotonoyl-CoA. Glutaryl-CoA + Electron-transferring flavoprotein <=> Crotonoyl-CoA + Reduced electron-transferring flavoprotein + CO2 (R02488, EC 1.3.8.6). Catalysed by glutaryl-CoA dehydrogenase: LHU95_21580.
- 1,4-Dihydroxy-2-naphthoyl-CoA <=> 1,4-Dihydroxy-2-naphthoate. 1,4-Dihydroxy-2-naphthoyl-CoA + H2O <=> 1,4-Dihydroxy-2-naphthoate + CoA (R07262, EC 3.1.2.28). Catalysed by 1,4-dihydroxy-2-naphthoyl-CoA hydrolase: LHU95_00095.
- D-Lysine <=> 6-Amino-2-oxohexanoate (R13034). Catalysed by D-lysine oxidase: LHU95_00305.
- Hydrogenobyrinate a,c diamide <=> Cob(II)yrinate a,c diamide. Hydrogenobyrinate a,c diamide + Cobalt ion + ATP + H2O <=> Cob(II)yrinate a,c diamide + Orthophosphate + ADP + H+ (R05227, EC 6.6.1.2). Catalysed by cobaltochelatase CobS: cobS (LHU95_23035); cobaltochelatase CobT: cobT (LHU95_23030).
- D-Ribulose 1-phosphate <=> Glycerone phosphate. D-Ribulose 1-phosphate <=> Glycerone phosphate + Glycolaldehyde (R12696, EC 4.1.2.17). Catalysed by L-fuculose-phosphate aldolase: LHU95_10405, LHU95_11615.
- Demethylmenaquinol <=> Menaquinol. Demethylmenaquinol + S-Adenosyl-L-methionine <=> Menaquinol + S-Adenosyl-L-homocysteine (R09736, EC 2.1.1.163). Catalysed by demethylmenaquinone methyltransferase / 2-methoxy-6-polyprenyl-1,4-benzoquinol methylase: LHU95_02595, LHU95_18395.
- Cob(II)yrinate a,c diamide <=> Adenosyl cobyrinate a,c diamide. 2 ATP + 2 Cob(II)yrinate a,c diamide + [Reduced NADPH---hemoprotein reductase] <=> 2 Triphosphate + 2 Adenosyl cobyrinate a,c diamide + [Oxidized NADPH---hemoprotein reductase] (R12184, EC 2.5.1.17). Catalysed by cob(I)alamin adenosyltransferase: cobO (LHU95_22790).
- Dimethylbenzimidazole <=> N1-(5-Phospho-alpha-D-ribosyl)-5,6-dimethylbenzimidazole. Nicotinate D-ribonucleotide + Dimethylbenzimidazole <=> Nicotinate + N1-(5-Phospho-alpha-D-ribosyl)-5,6-dimethylbenzimidazole + H+ (R04148, EC 2.4.2.21). Catalysed by nicotinate-nucleotide--dimethylbenzimidazole phosphoribosyltransferase: cobT (LHU95_22775).
- N1-(5-Phospho-alpha-D-ribosyl)-5,6-dimethylbenzimidazole <=> alpha-Ribazole. N1-(5-Phospho-alpha-D-ribosyl)-5,6-dimethylbenzimidazole + H2O <=> alpha-Ribazole + Orthophosphate (R04594, EC 3.1.3.73). Catalysed by alpha-ribazole phosphatase: LHU95_22785.
- Adenosine-GDP-cobinamide + alpha-Ribazole <=> Cobamide coenzyme. Cobamide coenzyme + GMP <=> Adenosine-GDP-cobinamide + alpha-Ribazole (R05223, EC 2.7.8.26). Catalysed by adenosylcobinamide-GDP ribazoletransferase: LHU95_22780.
- trans-3-Hydroxycinnamate <=> trans-2,3-Dihydroxycinnamate. trans-3-Hydroxycinnamate + Oxygen + NADH + H+ <=> trans-2,3-Dihydroxycinnamate + H2O + NAD+ (R06787, EC 1.14.13.127). Catalysed by 3-(3-hydroxy-phenyl)propionate hydroxylase: LHU95_01600.
- 5-Carboxy-2-pentenoyl-CoA <=> (3S)-3-Hydroxyadipyl-CoA. 5-Carboxy-2-pentenoyl-CoA + H2O <=> (3S)-3-Hydroxyadipyl-CoA (R06942, EC 4.2.1.17). Catalysed by enoyl-CoA hydratase: LHU95_18385.
- (3S)-3-Hydroxyadipyl-CoA <=> 3-Oxoadipyl-CoA. (3S)-3-Hydroxyadipyl-CoA + NAD+ <=> 3-Oxoadipyl-CoA + NADH + H+ (R06941, EC 1.1.1.157). Catalysed by 3-hydroxybutyryl-CoA dehydrogenase: LHU95_10780, LHU95_14685, LHU95_22400.
- Coproporphyrin III <=> Fe-coproporphyrin III. Fe-coproporphyrin III + 2 H+ <=> Coproporphyrin III + Fe2+ (R11329, EC 4.99.1.9). Catalysed by protoporphyrin/coproporphyrin ferrochelatase: hemH.
- Oxaloacetate <=> L-Aspartate. L-Aspartate + 2-Oxoglutarate <=> Oxaloacetate + L-Glutamate (R00355, EC 2.6.1.1). Catalysed by aspartate aminotransferase: LHU95_13650, LHU95_18285.
- Coenzyme M 7-mercaptoheptanoylthreonine-phosphate heterodisulfide <=> Coenzyme B + Coenzyme M. Coenzyme B + Coenzyme M + 2 Oxidized ferredoxin <=> Coenzyme M 7-mercaptoheptanoylthreonine-phosphate heterodisulfide + 2 Reduced ferredoxin + 2 H+ (R11931, EC 1.8.7.3). Catalysed by heterodisulfide reductase subunit B2: LHU95_22225.
- Coenzyme M 7-mercaptoheptanoylthreonine-phosphate heterodisulfide <=> Coenzyme B + Coenzyme M. Coenzyme B + Coenzyme M + 2 Coenzyme F420 + 2 Reduced ferredoxin + 2 H+ <=> Coenzyme M 7-mercaptoheptanoylthreonine-phosphate heterodisulfide + 2 Reduced coenzyme F420 + 2 Oxidized ferredoxin (R11928, EC 1.8.98.4). Catalysed by heterodisulfide reductase subunit B2: LHU95_22225.
- Coenzyme M 7-mercaptoheptanoylthreonine-phosphate heterodisulfide <=> Coenzyme B + Coenzyme M. Coenzyme B + Coenzyme M + 2 Reduced ferredoxin + 2 H+ <=> Coenzyme M 7-mercaptoheptanoylthreonine-phosphate heterodisulfide + 2 Oxidized ferredoxin + 2 Hydrogen (R11943, EC 1.8.98.5). Catalysed by heterodisulfide reductase subunit B2: LHU95_22225.
- Coenzyme M 7-mercaptoheptanoylthreonine-phosphate heterodisulfide <=> Coenzyme B + Coenzyme M. Coenzyme B + Coenzyme M + 2 Reduced ferredoxin + 2 CO2 + 2 H+ <=> Coenzyme M 7-mercaptoheptanoylthreonine-phosphate heterodisulfide + 2 Oxidized ferredoxin + 2 Formate (R11944, EC 1.8.98.6). Catalysed by heterodisulfide reductase subunit B2: LHU95_22225.
- Glycine <=> 5-Aminolevulinate. Succinyl-CoA + Glycine <=> 5-Aminolevulinate + CoA + CO2 (R00830, EC 2.3.1.37). Catalysed by 5-aminolevulinate synthase: hemA (LHU95_13920).
- N-Acetyl-L-citrulline <=> L-Citrulline. N-Acetyl-L-citrulline + H2O <=> Acetate + L-Citrulline (R09107, EC 3.5.1.16). Catalysed by acetylornithine deacetylase: argE, LHU95_11695, LHU95_14045, LHU95_22190.
- Anthraniloyl-CoA <=> 2-Methylquinolin-4-ol. Anthraniloyl-CoA + 2 Malonyl-CoA <=> 2-Methylquinolin-4-ol + 3 CO2 + 3 CoA (R12049, EC 2.3.1.-). Catalysed by acyl carrier protein: LHU95_02570, LHU95_19450.
- Indoleglycerol phosphate <=> Indole. Indoleglycerol phosphate <=> Indole + D-Glyceraldehyde 3-phosphate (R02340, EC 4.2.1.20). Catalysed by tryptophan synthase alpha chain: trpA; tryptophan synthase beta chain: trpB.
- 2-Dehydropantoate <=> (R)-Pantoate. (R)-Pantoate + NADP+ <=> 2-Dehydropantoate + NADPH + H+ (R02472, EC 1.1.1.169). Catalysed by 2-dehydropantoate 2-reductase: LHU95_00785, LHU95_03565, LHU95_10730, LHU95_14170, LHU95_20275.
- Acetate <=> Acetyl phosphate. ATP + Acetate <=> ADP + Acetyl phosphate (R00315, EC 2.7.2.1). Catalysed by acetate kinase: LHU95_07065.
- Acetate <=> Acetyl-CoA. ATP + Acetate + CoA <=> AMP + Diphosphate + Acetyl-CoA (R00235, EC 6.2.1.1). Catalysed by acetyl-CoA synthetase: acs (LHU95_04560).
- L-Gulonate <=> L-Gulono-1,4-lactone. L-Gulono-1,4-lactone + H2O <=> L-Gulonate (R02933, EC 3.1.1.17). Catalysed by gluconolactonase: LHU95_08310, LHU95_09950, LHU95_21060.
- 2-Amino-3-carboxymuconate semialdehyde <=> 2-Aminomuconate semialdehyde. 2-Amino-3-carboxymuconate semialdehyde <=> 2-Aminomuconate semialdehyde + CO2 (R04323, EC 4.1.1.45). Catalysed by aminocarboxymuconate-semialdehyde decarboxylase: LHU95_04315.
- 5,10-Methylenetetrahydrofolate <=> 5-Methyltetrahydrofolate. 5-Methyltetrahydrofolate + NAD+ <=> 5,10-Methylenetetrahydrofolate + NADH + H+ (R07168, EC 1.5.1.54). Catalysed by methylenetetrahydrofolate reductase (NADH): metF (LHU95_01940).
- Fumarate <=> Succinate. Fumarate + Coenzyme M + Coenzyme B <=> Succinate + Coenzyme M 7-mercaptoheptanoylthreonine-phosphate heterodisulfide (R10660, EC 1.3.4.1). Catalysed by fumarate reductase (CoM/CoB) subunit A: LHU95_15895.
- D-Galactonate <=> 2-Dehydro-3-deoxy-D-galactonate. D-Galactonate <=> 2-Dehydro-3-deoxy-D-galactonate + H2O (R03033, EC 4.2.1.6). Catalysed by galactonate dehydratase: LHU95_05840.
- 2-trans,6-trans-Farnesal <=> Farnesoic acid. 2-trans,6-trans-Farnesal + NAD+ + H2O <=> Farnesoic acid + NADH + H+ (R08146, EC 1.2.1.3). Catalysed by aldehyde dehydrogenase (NAD+): LHU95_10375, LHU95_12930.
- L-Threonine <=> 2-Oxobutanoate. L-Threonine <=> 2-Oxobutanoate + Ammonia (R00996, EC 4.3.1.19). Catalysed by threonine dehydratase: LHU95_02465, LHU95_04785, LHU95_22280, LHU95_22835.
- Ammonia <=> L-Glutamine. ATP + L-Glutamate + Ammonia <=> ADP + Orthophosphate + L-Glutamine (R00253, EC 6.3.1.2). Catalysed by glutamine synthetase: LHU95_08780, glnA (LHU95_15880).
- (2R)-3-Sulfolactate <=> 3-Sulfopyruvate. (2R)-3-Sulfolactate + NAD+ <=> 3-Sulfopyruvate + NADH + H+ (R07136, EC 1.1.1.37). Catalysed by malate dehydrogenase: mdh.
- Reduced FMN <=> FMN. Reduced FMN + NAD+ <=> FMN + NADH + H+ (R05705, EC 1.5.1.39). Catalysed by FMN reductase [NAD(P)H]: LHU95_13530.
- Acetoacetate <=> (R)-3-Hydroxybutanoate. (R)-3-Hydroxybutanoate + NAD+ <=> Acetoacetate + NADH + H+ (R01361, EC 1.1.1.30). Catalysed by 3-hydroxybutyrate dehydrogenase: LHU95_09475, LHU95_13115.
- 4'-Dephosphorylated 1-PEtN-KDO-lipid A <=> H. pylori KDO-lipid A. 4'-Dephosphorylated 1-PEtN-KDO-lipid A + H2O <=> H. pylori KDO-lipid A + (R)-3-(Tetradecanoyloxy)hexadecanoic acid (R12204, EC 3.1.1.-). Catalysed by lipid A 3-O-deacylase: LHU95_07555.
- L-Serine <=> Pyruvate. L-Serine <=> Pyruvate + Ammonia (R00220, EC 4.3.1.19). Catalysed by threonine dehydratase: LHU95_02465, LHU95_04785, LHU95_22280, LHU95_22835.
- 3-Aminopropanal <=> beta-Alanine. 3-Aminopropanal + NAD+ + H2O <=> beta-Alanine + NADH + H+ (R00904, EC 1.2.1.3). Catalysed by aldehyde dehydrogenase (NAD+): LHU95_10375, LHU95_12930.
- UDP-2-acetamido-2-deoxy-alpha-D-ribo-hex-3-uluronate <=> UDP-2-acetamido-3-amino-2,3-dideoxy-alpha-D-glucuronate. UDP-2-acetamido-2-deoxy-alpha-D-ribo-hex-3-uluronate + L-Glutamate <=> UDP-2-acetamido-3-amino-2,3-dideoxy-alpha-D-glucuronate + 2-Oxoglutarate (R10141, EC 2.6.1.98). Catalysed by UDP-2-acetamido-2-deoxy-ribo-hexuluronate aminotransferase: LHU95_21645.
- GDP-mannose <=> GDP-4-dehydro-6-deoxy-D-mannose. GDP-mannose <=> GDP-4-dehydro-6-deoxy-D-mannose + H2O (R00888, EC 4.2.1.47). Catalysed by GDPmannose 4,6-dehydratase: gmd (LHU95_00875), LHU95_02080.
- gamma-Carotene <=> 1'-Hydroxy-gamma-carotene. gamma-Carotene + H2O <=> 1'-Hydroxy-gamma-carotene (R07516, EC 4.2.1.131). Catalysed by carotenoid 1,2-hydratase: LHU95_13835.
- 1'-Hydroxy-1',2'-dihydro-beta,psi-caroten-4'-one <=> Thiothece-474. 1'-Hydroxy-1',2'-dihydro-beta,psi-caroten-4'-one + S-Adenosyl-L-methionine <=> Thiothece-474 + S-Adenosyl-L-homocysteine (R12753, EC 2.1.1.210). Catalysed by demethylspheroidene O-methyltransferase: LHU95_13845.
- S-Adenosyl-L-homocysteine <=> L-Homocysteine. S-Adenosyl-L-homocysteine + H2O <=> Adenosine + L-Homocysteine (R00192, EC 3.13.2.1). Catalysed by adenosylhomocysteinase: ahcY (LHU95_23080).
- 1D-myo-Inositol 3-phosphate <=> myo-Inositol. 1D-myo-Inositol 3-phosphate + H2O <=> myo-Inositol + Orthophosphate (R01187, EC 3.1.3.25). Catalysed by myo-inositol-1(or 4)-monophosphatase: LHU95_06475.
- Agmatine <=> Putrescine. Agmatine + H2O <=> Putrescine + Urea (R01157, EC 3.5.3.11). Catalysed by agmatinase: LHU95_17670.
- UDP-alpha-D-galactose <=> UDP-glucose. UDP-glucose <=> UDP-alpha-D-galactose (R00291, EC 5.1.3.2). Catalysed by UDP-glucose 4-epimerase: LHU95_04435, galE (LHU95_07335), LHU95_08650, LHU95_21495.
- 2-Oxo-2,3-dihydrofuran-5-acetate <=> 3-Oxoadipate. 2-Oxo-2,3-dihydrofuran-5-acetate + H2O <=> 3-Oxoadipate (R02991, EC 3.1.1.24). Catalysed by 3-oxoadipate enol-lactonase: LHU95_11830.
- 1-Acyl-sn-glycerol 3-phosphate <=> Phosphatidate. Phosphatidate + CoA <=> 1-Acyl-sn-glycerol 3-phosphate + Acyl-CoA (R02241, EC 2.3.1.51). Catalysed by 1-acyl-sn-glycerol-3-phosphate acyltransferase: LHU95_19710.
- 2,5-Dioxopentanoate <=> 2-Oxoglutarate. 2,5-Dioxopentanoate + NADP+ + H2O <=> 2-Oxoglutarate + NADPH + H+ (R00264, EC 1.2.1.3). Catalysed by aldehyde dehydrogenase (NAD+): LHU95_10375, LHU95_12930.
- (S)-1-Pyrroline-5-carboxylate <=> L-Proline. L-Proline + NAD+ <=> (S)-1-Pyrroline-5-carboxylate + NADH + H+ (R01248, EC 1.5.1.2). Catalysed by pyrroline-5-carboxylate reductase: proC.
- Prephenate <=> Phenylpyruvate. Prephenate <=> Phenylpyruvate + H2O + CO2 (R01373, EC 4.2.1.51). Catalysed by prephenate dehydratase: LHU95_03035.
- Phenylpyruvate <=> L-Phenylalanine. L-Phenylalanine + 2-Oxoglutarate <=> Phenylpyruvate + L-Glutamate (R00694, EC 2.6.1.1, 2.6.1.9). Catalysed by aspartate aminotransferase: LHU95_13650, LHU95_18285; histidinol-phosphate aminotransferase: hisC.
- Prephenate <=> 3-(4-Hydroxyphenyl)pyruvate. Prephenate + NAD+ <=> 3-(4-Hydroxyphenyl)pyruvate + CO2 + NADH + H+ (R01728, EC 1.3.1.12). Catalysed by cyclohexadieny/prephenate dehydrogenase: LHU95_22730.
- L-Arogenate <=> L-Tyrosine. L-Arogenate + NAD+ <=> L-Tyrosine + CO2 + NADH + H+ (R00732, EC 1.3.1.43). Catalysed by cyclohexadieny/prephenate dehydrogenase: LHU95_22730.
- 4,5-Dihydroxyphthalate <=> 3,4-Dihydroxybenzoate. 4,5-Dihydroxyphthalate <=> 3,4-Dihydroxybenzoate + CO2 (R01635, EC 4.1.1.55). Catalysed by 4,5-dihydroxyphthalate decarboxylase: LHU95_07655.
- L-Arogenate <=> L-Phenylalanine. L-Arogenate <=> L-Phenylalanine + H2O + CO2 (R00691, EC 4.2.1.51). Catalysed by prephenate dehydratase: LHU95_03035.
- L-Ornithine <=> Putrescine. L-Ornithine <=> Putrescine + CO2 (R00670, EC 4.1.1.17). Catalysed by ornithine decarboxylase: LHU95_21980.
- N-Acylsphingosine <=> Glucosylceramide. UDP-glucose + N-Acylsphingosine <=> UDP + Glucosylceramide (R01497, EC 2.4.1.80). Catalysed by ceramide glucosyltransferase: hpnI (LHU95_12800).
- Sphingosine 1-phosphate <=> Ethanolamine phosphate. Sphingosine 1-phosphate <=> Ethanolamine phosphate + Hexadecenal (R06516, EC 4.1.2.27). Catalysed by sphinganine-1-phosphate aldolase: LHU95_00150.
- Starch <=> D-Glucose 1-phosphate. Starch + Orthophosphate <=> Amylose + D-Glucose 1-phosphate (R02111, EC 2.4.1.1). Catalysed by glycogen phosphorylase: LHU95_14230; glycogen debranching enzyme: glgX (LHU95_14250).
- D-Arginine <=> 5-Guanidino-2-oxopentanoate. D-Arginine + Acceptor + H2O <=> 5-Guanidino-2-oxopentanoate + Ammonia + Reduced acceptor (R11018, EC 1.4.99.6). Catalysed by D-arginine dehydrogenase: LHU95_02460.
- Thiosulfate <=> Tetrathionate. 2 Thiosulfate + 2 Ferricytochrome c <=> Tetrathionate + 2 Ferrocytochrome c (R00029, EC 1.8.2.2). Catalysed by thiosulfate dehydrogenase: LHU95_09835.
- Hexadecanoic acid <=> Palmitoyl-CoA. ATP + Hexadecanoic acid + CoA <=> AMP + Palmitoyl-CoA + Diphosphate (R01280, EC 6.2.1.3). Catalysed by long-chain-fatty-acid---CoA ligase: LHU95_03450, LHU95_11185, LHU95_11300.
- Ubiquinone + NADH + H+ => Ubiquinol + NAD+. Ubiquinone + NADH + H+ + 4 H+ <=> Ubiquinol + NAD+ + 4 H+ (R11945, EC 7.1.1.2). Catalysed by NADH-quinone oxidoreductase subunit A: LHU95_06735; NADH-quinone oxidoreductase subunit B: LHU95_06740; NADH-quinone oxidoreductase subunit C: LHU95_06745; NADH-quinone oxidoreductase subunit D: LHU95_06750; NADH-quinone oxidoreductase subunit E: LHU95_06760; NADH-quinone oxidoreductase subunit F: nuoF (LHU95_06765); NADH-quinone oxidoreductase subunit G: nuoG (LHU95_06775); NADH-quinone oxidoreductase subunit H: nuoH (LHU95_06780); NADH-quinone oxidoreductase subunit I: nuoI (LHU95_06785); NADH-quinone oxidoreductase subunit J: LHU95_06790; NADH-quinone oxidoreductase subunit K: nuoK (LHU95_06795); NADH-quinone oxidoreductase subunit L: nuoL (LHU95_06800); NADH-quinone oxidoreductase subunit M: LHU95_06805; NADH-quinone oxidoreductase subunit N: nuoN (LHU95_06810).
- D-Ribose 5-phosphate <=> 5-Phospho-alpha-D-ribose 1-diphosphate. ATP + D-Ribose 5-phosphate <=> AMP + 5-Phospho-alpha-D-ribose 1-diphosphate (R01049, EC 2.7.6.1). Catalysed by ribose-phosphate pyrophosphokinase: LHU95_11415.
- Thiosulfate <=> Sulfate. Thiosulfate + 5 H2O + 8 Ferricytochrome c <=> 2 Sulfate + 8 Ferrocytochrome c + 10 H+ (R10151). Catalysed by L-cysteine S-thiosulfotransferase: soxA (LHU95_08325), soxA (LHU95_15305); L-cysteine S-thiosulfotransferase: soxX (LHU95_08340), soxX (LHU95_15320); S-sulfosulfanyl-L-cysteine sulfohydrolase: soxB (LHU95_15300); sulfane dehydrogenase subunit SoxC: soxC (LHU95_15255); sulfur-oxidizing protein SoxY: soxY (LHU95_15315); sulfur-oxidizing protein SoxZ: LHU95_01400, LHU95_08330, soxZ (LHU95_15310); S-disulfanyl-L-cysteine oxidoreductase SoxD: LHU95_15250.
- Anthranilate <=> Catechol. Anthranilate + Oxygen + NADH + H+ <=> Catechol + Ammonia + CO2 + NAD+ (R00823, EC 1.14.12.1). Catalysed by anthranilate 1,2-dioxygenase large subunit: LHU95_16455; anthranilate 1,2-dioxygenase small subunit: LHU95_16460; anthranilate 1,2-dioxygenase ferredoxin component: LHU95_16465.

The pathway described above: Metabolic pathways - Sediminicoccus rosea
KEGG pathway srf01100
